One subsystem of KB1 (AGStecher/OMM12-Resource), a genome-scale metabolic model of Enterococcus faecalis: 47 reactions and 1 gene.

reaction | equation | compartment | EC | gene rule | PMID
Butanoate:CoA ligase (AMP-forming) | ATP + CoA + Butyrate -> PPi + H+ + AMP + Butyryl-CoA | cytosol | 6.2.1.2, 6.2.1.3 | QQR13478_1 | -
FACOAL140(ISO) | ATP + CoA + fa1 -> PPi + AMP + fa1coa | cytosol | 6.2.1.2, 6.2.1.3 | QQR13478_1 | -
FACOAL150(anteiso) | ATP + CoA + fa4 -> PPi + AMP + fa4coa | cytosol | 6.2.1.2, 6.2.1.3 | QQR13478_1 | -
FACOAL150(ISO) | ATP + CoA + fa3 -> PPi + AMP + fa3coa | cytosol | 6.2.1.2, 6.2.1.3 | QQR13478_1 | -
FACOAL160(ISO) | ATP + CoA + fa6 -> PPi + AMP + fa6coa | cytosol | 6.2.1.2, 6.2.1.3 | QQR13478_1 | -
FACOAL170(anteiso) | ATP + CoA + fa12 -> PPi + AMP + fa12coa | cytosol | 6.2.1.2, 6.2.1.3 | QQR13478_1 | -
FACOAL170(ISO) | ATP + CoA + fa11 -> PPi + AMP + fa11coa | cytosol | 6.2.1.2, 6.2.1.3 | QQR13478_1 | -
fatty-acid-CoA ligase (decanoate transport via vectoral Co-A coupling) | ATP [cytosol] + CoA [cytosol] + H+ [extracellular space] + Decanoate [extracellular space] -> PPi [cytosol] + 2 H+ [cytosol] + AMP [cytosol] + Decanoyl-CoA [cytosol] | several | 6.2.1.2, 6.2.1.3 | QQR13478_1 | -
decanoyl-CoA hydrolase | H2O + Decanoyl-CoA -> H+ + CoA + Decanoate | cytosol | 3.1.2.2 | - | -
fatty-acid--CoA ligase (decanoate), peroxisomal | ATP + CoA + Decanoate -> PPi + H+ + AMP + Decanoyl-CoA | cytosol | 6.2.1.2, 6.2.1.3 | QQR13478_1 | -
fatty-acid-CoA ligase (dodecanoate transport via vectoral Co-A coupling) | ATP [cytosol] + CoA [cytosol] + H+ [extracellular space] + ddca [extracellular space] -> PPi [cytosol] + 2 H+ [cytosol] + AMP [cytosol] + Lauroyl-CoA [cytosol] | several | 6.2.1.2, 6.2.1.3 | QQR13478_1 | -
lauroyl-CoA hydrolase | H2O + Lauroyl-CoA -> H+ + CoA + ddca | cytosol | 3.1.2.2 | - | -
acyl-coenzyme A ligase | ATP + CoA + ddca -> PPi + H+ + AMP + Lauroyl-CoA | cytosol | 6.2.1.2, 6.2.1.3 | QQR13478_1 | -
fatty-acid-CoA ligase (tetradecanoate transport via vectoral Co-A coupling) | ATP [cytosol] + CoA [cytosol] + H+ [extracellular space] + Myristic acid [extracellular space] -> PPi [cytosol] + 2 H+ [cytosol] + AMP [cytosol] + Myristoyl-CoA [cytosol] | several | 6.2.1.2, 6.2.1.3 | QQR13478_1 | -
myristoyl-CoA hydrolase | H2O + Myristoyl-CoA -> H+ + CoA + Myristic acid | cytosol | 3.1.2.2 | - | -
acyl-coenzyme A ligase | ATP + CoA + Myristic acid -> PPi + H+ + AMP + Myristoyl-CoA | cytosol | 6.2.1.2, 6.2.1.3 | QQR13478_1 | -
fatty-acid-CoA ligase (tetradecenoate transport via vectoral Co-A coupling) | ATP [cytosol] + CoA [cytosol] + H+ [extracellular space] + tetradecenoate [extracellular space] -> PPi [cytosol] + H+ [cytosol] + AMP [cytosol] + Tetradecenoyl-CoA [cytosol] | several | 6.2.1.2, 6.2.1.3 | QQR13478_1 | -
fatty-acid-CoA ligase (hexadecanoate transport via vectoral Co-A coupling) | ATP [cytosol] + CoA [cytosol] + H+ [extracellular space] + Palmitate [extracellular space] -> PPi [cytosol] + 2 H+ [cytosol] + AMP [cytosol] + Palmitoyl-CoA [cytosol] | several | 6.2.1.2, 6.2.1.3 | QQR13478_1 | -
Palmitoyl-CoA hydrolase | H2O + Palmitoyl-CoA -> H+ + CoA + Palmitate | cytosol | 3.1.2.2 | - | -
Palmitate:CoA ligase (AMP-forming) | ATP + CoA + Palmitate -> PPi + H+ + AMP + Palmitoyl-CoA | cytosol | 6.2.1.2, 6.2.1.3 | QQR13478_1 | -
fatty-acid-CoA ligase (hexadecenoate transport via vectoral Co-A coupling) | ATP [cytosol] + CoA [cytosol] + H+ [extracellular space] + hexadecenoate [extracellular space] -> PPi [cytosol] + H+ [cytosol] + AMP [cytosol] + Hexadecenoyl-CoA [cytosol] | several | 6.2.1.2, 6.2.1.3 | QQR13478_1 | -
fatty-acid-CoA ligase (octadecanoate transport via vectoral Co-A coupling) | ATP [cytosol] + CoA [cytosol] + H+ [extracellular space] + ocdca [extracellular space] -> PPi [cytosol] + 2 H+ [cytosol] + AMP [cytosol] + strcoa [cytosol] | several | 6.2.1.2, 6.2.1.3 | QQR13478_1 | -
Stearoyl-CoA hydrolase | H2O + strcoa -> H+ + CoA + ocdca | cytosol | 3.1.2.2 | - | -
acyl-coenzyme A ligase | ATP + CoA + ocdca -> PPi + H+ + AMP + strcoa | cytosol | 6.2.1.2, 6.2.1.3 | QQR13478_1 | -
fatty-acid-CoA ligase (octadecenoate transport via vectoral Co-A coupling) | ATP [cytosol] + CoA [cytosol] + H+ [extracellular space] + octadecenoate [extracellular space] -> PPi [cytosol] + H+ [cytosol] + AMP [cytosol] + Octadecenoyl-CoA [cytosol] | several | 6.2.1.2, 6.2.1.3 | QQR13478_1 | -
fatty-acid-CoA ligase (hexanoate transport via vectoral Co-A coupling) | ATP [cytosol] + CoA [cytosol] + H+ [extracellular space] + Hexanoate [extracellular space] -> PPi [cytosol] + 2 H+ [cytosol] + AMP [cytosol] + Hexanoyl-CoA [cytosol] | several | 6.2.1.2, 6.2.1.3 | QQR13478_1 | -
fatty-acid-CoA ligase (octanoate transport via vectoral Co-A coupling) | ATP [cytosol] + CoA [cytosol] + H+ [extracellular space] + octanoate [extracellular space] -> PPi [cytosol] + 2 H+ [cytosol] + AMP [cytosol] + Octanoyl-CoA [cytosol] | several | 6.2.1.2, 6.2.1.3 | QQR13478_1 | -
octanoyl-CoA ligase | ATP + CoA + octanoate -> PPi + H+ + AMP + Octanoyl-CoA | cytosol | 6.2.1.2, 6.2.1.3 | QQR13478_1 | -
fatty-acid--CoA ligase (octadecynoate) | ATP + CoA + octadecynoate -> PPi + AMP + Octadecynoyl-CoA | cytosol | 6.2.1.2, 6.2.1.3 | QQR13478_1 | -
fatty-acid--CoA ligase (Iso-C16:1) | ATP + CoA + Fatty acid (Iso-C16:1) <-> PPi + H+ + AMP + Iso-C16:1 CoA | cytosol | 6.2.1.2, 6.2.1.3 | QQR13478_1 | -
fatty-acid--CoA ligase (anteiso-C17:1) | ATP + CoA + Fatty acid (Anteiso-C17:1) <-> PPi + H+ + AMP + Anteiso-C17:1 CoA | cytosol | 6.2.1.2, 6.2.1.3 | QQR13478_1 | -
fatty-acid--CoA ligase (Iso-C17:1) | ATP + CoA + Fatty acid (Iso-C17:1) <-> PPi + H+ + AMP + Iso-C17:1 CoA | cytosol | 6.2.1.2, 6.2.1.3 | QQR13478_1 | -
fatty-acid--CoA ligase (Iso-C14:0) | ATP + CoA + fa1 -> PPi + AMP + Iso-C14:0 CoA | cytosol | 6.2.1.2, 6.2.1.3 | QQR13478_1 | -
fatty-acid--CoA ligase (anteiso-C15:0) | ATP + CoA + fa4 -> PPi + AMP + Anteiso-C15:0 CoA | cytosol | 6.2.1.2, 6.2.1.3 | QQR13478_1 | -
fatty-acid--CoA ligase (Iso-C15:0) | ATP + CoA + fa3 -> PPi + AMP + Iso-C15:0 CoA | cytosol | 6.2.1.2, 6.2.1.3 | QQR13478_1 | -
fatty-acid--CoA ligase (Iso-C16:0) | ATP + CoA + fa6 -> PPi + AMP + Iso-C16:0 CoA | cytosol | 6.2.1.2, 6.2.1.3 | QQR13478_1 | -
fatty-acid--CoA ligase (Iso-C17:0) | ATP + CoA + fa11 -> PPi + AMP + Iso-C17:0 CoA | cytosol | 6.2.1.2, 6.2.1.3 | QQR13478_1 | -
Icosanoyl-CoA hydrolase | H2O + Icosanoyl-CoA -> 2 H+ + CoA + Arachidic acid | cytosol | 3.1.2.2 | - | -
Oleoyl-CoA hydrolase | H2O + Oleoyl-CoA -> H+ + CoA + Oleate | cytosol | 3.1.2.2 | - | -
acyl coa transferase (c18:1(c9)) | ATP + CoA + Oleate -> PPi + H+ + AMP + cis-octadec-9-enoyl-coa | cytosol | 6.2.1.2, 6.2.1.3 | QQR13478_1 | -
Linoleoyl-CoA hydrolase | H2O + Linoleoyl-CoA -> 2 H+ + CoA + Linoleate | cytosol | 3.1.2.2 | - | -
rxn11713 | H2O + alpha-Linolenoyl-CoA -> 2 H+ + CoA + Linolenate | cytosol | 3.1.2.2 | - | -
rxn11714 | H2O + (5Z,8Z,11Z,14Z,17Z)-Icosapentaenoyl-CoA -> 2 H+ + CoA + Eicosapentaenoic acid | cytosol | 3.1.2.2 | - | -
rxn11715 | H2O + (4Z,7Z,10Z,13Z,16Z,19Z)-Docosahexaenoyl-CoA -> 2 H+ + CoA + Docosahexaenoic acid | cytosol | 3.1.2.2 | - | -
rxn11716 | H2O + gamma-Linolenoyl-CoA -> 2 H+ + CoA + Gamolenic acid | cytosol | 3.1.2.2 | - | -
rxn11717 | H2O + 8,11,14-Icosatrienoyl-CoA -> 2 H+ + CoA + 8,11,14-Icosatrienoate | cytosol | 3.1.2.2 | - | -
rxn11718 | H2O + Arachidonyl-CoA -> 2 H+ + CoA + Arachidonate | cytosol | 3.1.2.2 | - | -

Subsystem: cutin biosynthesis